One subsystem of Swainston2016 - Reconstruction of human metabolic network (Recon 2.2) (WalhoutLab/eFPA), a genome-scale metabolic model of an organism or community that the file does not name: 3 reactions and 2 genes.

1. adenine phosphoribosyltransferase, EC 2.4.2.7
   adenine + 5-O-phosphonato-alpha-D-ribofuranosyl diphosphate(5-) → AMP(2-) + diphosphate(3-)  (cytoplasm)
   Genes: HGNC:626

2. guanine phosphoribosyltransferase, EC 2.4.2.8
   guanine + 5-O-phosphonato-alpha-D-ribofuranosyl diphosphate(5-) → GMP(2-) + diphosphate(3-)  (cytoplasm)
   Genes: HGNC:5157
   Note: NOTES: Guanine and 6-mercaptopurine can replace hypoxanthine  EC added (2.4.2.7 makes the same reaction) IT

3. hypoxanthine phosphoribosyltransferase (Hypoxanthine), EC 2.4.2.8
   hypoxanthine + 5-O-phosphonato-alpha-D-ribofuranosyl diphosphate(5-) → IMP(2-) + diphosphate(3-)  (cytoplasm)
   Genes: HGNC:5157
   Note: NOTES: Guanine (see GUAPRT) and 6-mercaptopurine can replace hypoxanthine

Subsystem: Nucleotide salvage pathway